AGORA2 Acinetobacter baumannii AB 2008 15 34 7: Pyrimidine catabolism
Organism: Acinetobacter baumannii AB 2008 15 34 7
8 reactions and 5 genes.

1. DUTP Diphosphatase (DUTPDP), EC 3.6.1.-, 3.6.1.23, 3.6.1.9
   dUTP + H2O -> dUMP + H+ + Diphosphate  (cytosol)
   Genes: B751_RS0114820

2. 5-Nucleotidase (dUMP) (NTD1), EC 3.1.3.5, 3.1.3.89
   dUMP + H2O -> Deoxyuridine + phosphate  (cytosol)
   Genes: B751_RS0106910 or (B751_RS0114365 or B751_RS0102695)

3. 5-Nucleotidase (dCMP) (NTD3), EC 3.1.3.5, 3.1.3.89
   dCMP + H2O -> Deoxycytidine + phosphate  (cytosol)
   Genes: B751_RS0106910

4. 5-Nucleotidase (CMP) (NTD4), EC 3.1.3.5, 3.1.3.91
   CMP + H2O -> Cytidine + phosphate  (cytosol)
   Genes: B751_RS0106910

5. pyrimidine nucleoside phosphorylase cytosine (PYNP1r), EC 2.4.2.2
   cytosine + alpha-D-Ribose 1-phosphate <-> Cytidine + phosphate  (cytosol)

6. 5-Nucleotidase (dTMP) (NTD5), EC 3.1.3.35, 3.1.3.5, 3.1.3.89
   dTMP + H2O -> phosphate + Thymidine  (cytosol)
   Genes: B751_RS0106910

7. P1,P4-Bis(5-nucleosyl)-tetraphosphate nucleotidohydrolase (UP4GH), EC 3.6.1.17
   H2O + P1,P4-Bis(5-uridyl) tetraphosphate; UppppU <-> 2 H+ + UMP + UTP  (cytosol)
   Genes: B751_RS0105415

8. 5-Nucleotidase (UMP) (NTD2), EC 3.1.3.5
   H2O + UMP -> phosphate + Uridine  (cytosol)
   Genes: B751_RS0106910